Inositol phosphate metabolism in Nitrosomonas eutropha (strain C91)
Subsystem of Path2Models BMID000000140974, a genome-scale metabolic model of Nitrosomonas eutropha (strain C91). It holds 5 reactions and 6 genes.
The model assigns no subsystems; reactions are grouped by the KEGG pathway of their KEGG reaction, so a group may be only a fragment of its pathway. Arrows are two-way because the pipeline did not curate directions.

1. D-glyceraldehyde-3-phosphate aldose-ketose-isomerase (MNXR5115_i), EC 5.3.1.1
   glycerone phosphate ⇌ D-glyceraldehyde 3-phosphate  (intracellular)
   Genes: Neut_0920 or MetaCyc_GHT6_938_MONOMER
   KEGG R01015

2. 1D-myo-Inositol 4-phosphate phosphohydrolase (MNXR3547_i), EC 3.1.3.25
   H2O + 1D-myo-inositol 4-phosphate(2-) ⇌ myo-inositol + phosphate  (intracellular)
   Genes: Neut_0407 or Neut_1051
   KEGG R01186

3. 1D-myo-Inositol 3-phosphate phosphohydrolase (MNXR3546_i), EC 3.1.3.25
   H2O + 1D-myo-inositol 3-phosphate(2-) ⇌ myo-inositol + phosphate  (intracellular)
   Genes: Neut_0407 or Neut_1051 or MetaCyc_GHT6_1071_MONOMER
   KEGG R01187

4. 1D-myo-Inositol 1-phosphate phosphohydrolase (MNXR3542_i), EC 3.1.3.25
   H2O + 1D-myo-inositol 1-phosphate(2-) ⇌ myo-inositol + phosphate  (intracellular)
   Genes: Neut_0407 or Neut_1051 or MetaCyc_GHT6_1071_MONOMER or MetaCyc_GHT6_419_MONOMER
   KEGG R01185

5. 1D-myo-inositol-3-phosphate lyase (isomerizing) (MNXR60386_i), EC 5.5.1.4
   beta-D-glucose 6-phosphate(2-) ⇌ 1D-myo-inositol 3-phosphate(2-)  (intracellular)
   KEGG R07324